One subsystem of KBase model GCF_000011965.2, a genome-scale metabolic model of Ruegeria pomeroyi DSS-3: 66 reactions and 63 genes.
The model file names no subsystems; reactions are grouped by the subsystem or pathway that their identifiers have in BiGG, VMH, KEGG or MetaCyc, so a group may be only a fragment of its pathway.

1. guanosine-3',5'-bis(diphosphate) 3'-diphosphohydrolase, EC 3.1.7.2
   H2O + Guanosine 3',5'-bis(diphosphate) → PPi + GDP  (cytosol)
   Genes: SPO_RS16225

2. (S)-ureidoglycolate amidohydrolase (decarboxylating), EC 3.5.1.116, 3.5.3.19
   H2O + 2 H+ + Ureidoglycolate → CO2 + 2 NH3 + Glyoxalate  (cytosol)
   Genes: SPO_RS04400

3. ATP:AMP phosphotransferase, EC 2.7.4.3
   ATP + AMP + H+ ⇌ 2 ADP  (cytosol)
   Genes: SPO_RS02560 and SPO_RS09220

4. (S)(+)-Allantoin racemase, EC 5.1.99.3
   Allantoin ⇌ (R)-Allantoin  (cytosol)
   Genes: SPO_RS21315

5. AMP phosphoribohydrolase, EC 3.2.2.4
   H2O + AMP ⇌ ribose-5-phosphate + Adenine  (cytosol)
   Genes: SPO_RS19005

6. Adenine aminohydrolase, EC 3.5.4.2
   H2O + H+ + Adenine → NH3 + HYXN  (cytosol)
   Genes: SPO_RS04130 and SPO_RS19010

7. IMP:diphosphate phospho-D-ribosyltransferase, EC 2.4.2.8
   PRPP + HYXN → PPi + H+ + IMP  (cytosol)
   Genes: SPO_RS10635

8. IMP:L-aspartate ligase (GDP-forming), EC 6.3.4.4
   GTP + L-Aspartate + IMP → Phosphate + GDP + 2 H+ + Adenylosuccinate  (cytosol)
   Genes: SPO_RS06720

9. N6-(1,2-dicarboxyethyl)AMP AMP-lyase (fumarate-forming), EC 4.3.2.2
   Adenylosuccinate ⇌ AMP + Fumarate  (cytosol)
   Genes: SPO_RS11685

10. 1-(5'-Phosphoribosyl)-5-amino-4-(N-succinocarboxamide)-imidazole AMP-lyase, EC 4.3.2.2
   SAICAR ⇌ H+ + Fumarate + AICAR  (cytosol)
   Genes: SPO_RS11685

11. 10-Formyltetrahydrofolate:5'-phosphoribosyl-5-amino-4-imidazolecarboxamide formyltransferase, EC 2.1.2.3
   10-Formyltetrahydrofolate + AICAR ⇌ Tetrahydrofolate + FAICAR  (cytosol)
   Genes: SPO_RS17090

12. 10-Formyltetrahydrofolate:5'-phosphoribosylglycinamide formyltransferase, EC 2.1.2.2
   10-Formyltetrahydrofolate + GAR ⇌ H+ + Tetrahydrofolate + N-Formyl-GAR  (cytosol)
   Genes: SPO_RS10990

13. 5'-Phosphoribosylformylglycinamide:L-glutamine amido-ligase (ADP-forming), EC 6.3.5.3
   H2O + ATP + L-Glutamine + N-Formyl-GAR → ADP + Phosphate + L-Glutamate + H+ + 5'-Phosphoribosylformylglycinamidine  (cytosol)
   Genes: SPO_RS09595 and SPO_RS09505 and SPO_RS09605

14. 2-(Formamido)-N1-(5-phosphoribosyl)acetamidine cyclo-ligase (ADP-forming), EC 6.3.3.1
   ATP + 5'-Phosphoribosylformylglycinamidine ⇌ ADP + Phosphate + H+ + AIR  (cytosol)
   Genes: SPO_RS10995

15. IMP 1,2-hydrolase (decyclizing), EC 2.1.2.3, 3.5.4.10
   H2O + IMP ⇌ FAICAR  (cytosol)
   Genes: SPO_RS17090

16. Inosine 5'-monophosphate phosphohydrolase, EC 3.1.3.5, 3.1.3.99
   H2O + IMP → Phosphate + Inosine  (cytosol)
   Genes: SPO_RS14735

17. inosine:phosphate alpha-D-ribosyltransferase, EC 2.4.2.1, 2.4.2.15
   Phosphate + Inosine ⇌ HYXN + Ribose 1-phosphate  (cytosol)
   Genes: SPO_RS01855

18. hypoxanthine:NAD+ oxidoreductase, EC 1.17.1.4
   H2O + NAD + HYXN ⇌ NADH + H+ + XAN  (cytosol)
   Genes: (SPO_RS03300 and SPO_RS14620 and SPO_RS21925 and SPO_RS04185) or (SPO_RS03305 and SPO_RS04190 and SPO_RS21915) or (SPO_RS03305 and SPO_RS04185 and SPO_RS21920)

19. xanthine:NAD+ oxidoreductase, EC 1.1.1.204, 1.17.1.4
   H2O + NAD + XAN → NADH + H+ + Urate  (cytosol)
   Genes: SPO_RS03305 and SPO_RS04190 and SPO_RS14620 and SPO_RS04185 and SPO_RS21925 and SPO_RS21915 and SPO_RS03300 and SPO_RS21920

20. Xanthosine ribohydrolase, EC 3.2.2.1, 3.2.2.8
   H2O + Xanthosine ⇌ D-Ribose + XAN  (cytosol)
   Genes: SPO_RS12545

21. Adenosine ribohydrolase, EC 3.2.2.1, 3.2.2.7, 3.2.2.8
   H2O + Adenosine ⇌ D-Ribose + Adenine  (cytosol)
   Genes: SPO_RS12545

22. Inosine ribohydrolase, EC 3.2.2.1, 3.2.2.2, 3.2.2.8
   H2O + Inosine ⇌ D-Ribose + HYXN  (cytosol)
   Genes: SPO_RS12545

23. Guanosine ribohydrolase, EC 3.2.2.1, 3.2.2.8
   H2O + Guanosine ⇌ D-Ribose + Guanine  (cytosol)
   Genes: SPO_RS12545

24. guanosine:phosphate alpha-D-ribosyltransferase, EC 2.4.2.1, 2.4.2.15
   Phosphate + Guanosine ⇌ Guanine + Ribose 1-phosphate  (cytosol)
   Genes: SPO_RS01855

25. GMP:diphosphate 5-phospho-alpha-D-ribosyltransferase, EC 2.4.2.22, 2.4.2.7, 2.4.2.8
   PRPP + Guanine → PPi + H+ + GMP  (cytosol)
   Genes: SPO_RS10635 or SPO_RS10865

26. Guanosine 5'-monophosphate phosphohydrolase, EC 3.1.3.5
   H2O + GMP → Phosphate + Guanosine  (cytosol)
   Genes: SPO_RS14735

27. ATP:GMP phosphotransferase, EC 2.7.4.8
   ATP + H+ + GMP ⇌ ADP + GDP  (cytosol)
   Genes: SPO_RS02390 and SPO_RS09875

28. Deoxyguanosine:orthophosphate ribosyltransferase, EC 2.4.2.1, 2.4.2.4
   Phosphate + Deoxyguanosine ⇌ Guanine + deoxyribose-1-phosphate  (cytosol)
   Genes: SPO_RS01855

29. Guanine aminohydrolase, EC 3.5.4.3
   H2O + H+ + Guanine → NH3 + XAN  (cytosol)
   Genes: SPO_RS14995 and SPO_RS14990

30. XMP:pyrophosphate phosphoribosyltransferase, EC 2.4.2.22, 2.4.2.8
   PRPP + XAN → PPi + H+ + XMP  (cytosol)
   Genes: SPO_RS10635 or SPO_RS10865

31. Xanthosine-5'-phosphate:L-glutamine amido-ligase (AMP-forming), EC 6.3.5.2
   H2O + ATP + L-Glutamine + XMP → PPi + AMP + L-Glutamate + 3 H+ + GMP  (cytosol)
   Genes: SPO_RS10695

32. Xanthosine 5'-phosphate phosphohydrolase, EC 3.1.3.5
   H2O + XMP → Phosphate + Xanthosine  (cytosol)
   Genes: SPO_RS14735

33. Xanthosine:orthophosphate ribosyltransferase, EC 2.4.2.-, 2.4.2.1
   Phosphate + Xanthosine ⇌ XAN + Ribose 1-phosphate  (cytosol)
   Genes: SPO_RS01855

34. Adenosine:phosphate alpha-D-ribosyltransferase, EC 2.4.2.1
   Phosphate + Adenosine ⇌ Adenine + Ribose 1-phosphate  (cytosol)
   Genes: SPO_RS01855

35. AMP:diphosphate phospho-D-ribosyltransferase, EC 2.4.2.7, 2.4.2.8
   PRPP + Adenine → PPi + AMP + H+  (cytosol)
   Genes: SPO_RS15535

36. Deoxyadenosine:orthophosphate ribosyltransferase, EC 2.4.2.1
   Phosphate + Deoxyadenosine ⇌ Adenine + deoxyribose-1-phosphate  (cytosol)
   Genes: SPO_RS01855

37. Deoxyinosine:orthophosphate ribosyltransferase, EC 2.4.2.1, 2.4.2.4
   Phosphate + Deoxyinosine ⇌ HYXN + deoxyribose-1-phosphate  (cytosol)
   Genes: SPO_RS01855

38. IMP:NAD+ oxidoreductase, EC 1.1.1.205
   H2O + NAD + IMP ⇌ NADH + H+ + XMP  (cytosol)
   Genes: SPO_RS10345

39. 1-(5-Phospho-D-ribosyl)-5-amino-4-imidazolecarboxylate carboxy-lyase, EC 4.1.1.21
   H+ + 5'-Phosphoribosyl-4-carboxy-5-aminoimidazole → CO2 + AIR  (cytosol)
   Genes: (SPO_RS04495 and SPO_RS04500) or SPO_RS04495 or SPO_RS04500

40. 2'-Deoxyguanosine 5'-monophosphate phosphohydrolase, EC 3.1.3.5
   H2O + dGMP → Phosphate + Deoxyguanosine  (cytosol)
   Genes: SPO_RS14735

41. (S)-Ureidoglycolate:NADP+ oxidoreductase, EC 1.1.1.154
   NADP + Ureidoglycolate ⇌ NADPH + H+ + Oxalurate  (cytosol)
   Genes: SPO_RS16145

42. (S)-Ureidoglycolate:NAD+ oxidoreductase, EC 1.1.1.154, 1.1.1.350
   NAD + Ureidoglycolate ⇌ NADH + H+ + Oxalurate  (cytosol)
   Genes: SPO_RS16145

43. rxn04457
   5-Hydroxy-2-oxo-4-ureido-2,5-dihydro-1H-imidazole-5-carboxylate → CO2 + (R)-Allantoin  (cytosol)

44. 5-phosphoribosylamine:diphosphate phospho-alpha-D-ribosyltransferase (glutamate-amidating), EC 2.4.2.14
   H2O + L-Glutamine + PRPP → PPi + L-Glutamate + H+ + 5-Phosphoribosylamine  (cytosol)
   Genes: SPO_RS13580

45. 5-Phospho-D-ribosylamine:glycine ligase (ADP-forming), EC 6.3.4.13
   ATP + Glycine + 5-Phosphoribosylamine → ADP + Phosphate + H+ + GAR  (cytosol)
   Genes: SPO_RS06855

46. ATP:GDP phosphotransferase, EC 2.7.4.6
   ATP + GDP ⇌ ADP + GTP  (cytosol)
   Genes: SPO_RS12415

47. Adenosine 5'-monophosphate phosphohydrolase, EC 3.1.3.5
   H2O + AMP → Phosphate + Adenosine  (cytosol)
   Genes: SPO_RS14735

48. Adenosine aminohydrolase, EC 3.5.4.4
   H2O + H+ + Adenosine → NH3 + Inosine  (cytosol)
   Genes: SPO_RS14845

49. ATP:(d)GMP phosphotransferase, EC 2.7.4.12, 2.7.4.8
   ATP + H+ + dGMP ⇌ ADP + dGDP  (cytosol)
   Genes: SPO_RS02390 and SPO_RS09875

50. ATP:dGDP phosphotransferase, EC 2.7.4.6
   ATP + dGDP ⇌ ADP + dGTP  (cytosol)
   Genes: SPO_RS12415

51. 1-(5-Phosphoribosyl)-5-amino-4-carboxyimidazole:L-aspartate ligase (ADP-forming), EC 6.3.2.6
   ATP + L-Aspartate + 5'-Phosphoribosyl-4-carboxy-5-aminoimidazole → ADP + Phosphate + H+ + SAICAR  (cytosol)
   Genes: SPO_RS09590

52. ATP:IDP phosphotransferase, EC 2.7.4.6
   ATP + IDP ⇌ ADP + ITP  (cytosol)
   Genes: SPO_RS12415

53. ADPribose ribophosphohydrolase, EC 3.6.1.-, 3.6.1.13, 3.6.1.21
   H2O + ADPribose → AMP + 2 H+ + ribose-5-phosphate  (cytosol)
   Genes: SPO_RS09745

54. ATP:GTP 3'-diphosphotransferase, EC 2.7.6.5
   ATP + GTP ⇌ AMP + 2 H+ + Guanosine 5'-triphosphate,3'-diphosphate  (cytosol)
   Genes: SPO_RS16225

55. ATP diphosphate-lyase (cyclizing; 3',5'-cyclic-AMP-forming), EC 4.6.1.1
   ATP → PPi + H+ + cAMP  (cytosol)
   Genes: (SPO_RS17465 and SPO_RS17500 and SPO_RS20870 and SPO_RS03790 and SPO_RS22100 and SPO_RS18500 and SPO_RS15330 and SPO_RS04540 and SPO_RS03475) or (SPO_RS17465 and SPO_RS17500 and SPO_RS20870 and SPO_RS03790 and SPO_RS22100 and SPO_RS18500 and SPO_RS15330 and SPO_RS04540 and SPO_RS03475)

56. Urea amidohydrolase, EC 3.5.1.5
   H2O + 2 H+ + Urea → CO2 + 2 NH3  (cytosol)
   Genes: (SPO_RS08710 and SPO_RS08720 and SPO_RS08715) or (SPO_RS08725 and SPO_RS08730 and SPO_RS08705 and SPO_RS08735)

57. ATP:dAMP phosphotransferase, EC 2.7.4.11, 2.7.4.3
   ATP + H+ + dAMP ⇌ ADP + dADP  (cytosol)
   Genes: SPO_RS02560 and SPO_RS09220

58. ATP:dADP phosphotransferase, EC 2.7.4.6
   ATP + dADP ⇌ ADP + dATP  (cytosol)
   Genes: SPO_RS12415

59. 2',3'-Cyclic AMP 3'-nucleotidohydrolase, EC 3.1.4.16
   H2O + 2',3'-Cyclic AMP → H+ + 3'-AMP  (cytosol)
   Genes: SPO_RS17945

60. 2',3'-Cyclic GMP 3'-nucleotidohydrolase, EC 3.1.4.16
   H2O + 2',3'-Cyclic GMP → H+ + Gp  (cytosol)
   Genes: SPO_RS17945

61. 2'-Deoxyadenosine 5'-monophosphate phosphohydrolase, EC 3.1.3.5
   H2O + dAMP → Phosphate + Deoxyadenosine  (cytosol)
   Genes: SPO_RS14735

62. Deoxyadenosine aminohydrolase, EC 3.5.4.4
   H2O + H+ + Deoxyadenosine → NH3 + Deoxyinosine  (cytosol)
   Genes: SPO_RS14845

63. 2'-Deoxyguanosine 5'-triphosphate:oxydized-thioredoxin 2'-oxidoreductase, EC 1.17.4.2
   GTP + trdrd → H2O + dGTP + trdox  (cytosol)

64. ATP:sulfate adenylyltransferase, EC 2.7.7.4
   ATP + Sulfate → PPi + APS  (cytosol)

65. ATP:adenylylsulfate 3'-phosphotransferase, EC 2.7.1.25
   ATP + APS ⇌ ADP + 3-phosphoadenylylsulfate + H+  (cytosol)
   Genes: SPO_RS04535

66. 2'-Deoxyadenosine 5'-triphosphate:oxydized-thioredoxin 2'-oxidoreductase, EC 1.17.4.2
   ATP + trdrd → H2O + dATP + trdox  (cytosol)

Subsystem: Purine metabolism